Valine, leucine and isoleucine biosynthesis in Gardnerella vaginalis
Subsystem of 2702.151 (emmamglass/bacterialvaginosis_interactions), a genome-scale metabolic model of Gardnerella vaginalis. It holds 3 reactions and 3 genes.
The model file names no subsystems; reactions are grouped by the subsystem or pathway that their identifiers have in BiGG, VMH, KEGG or MetaCyc, so a group may be only a fragment of its pathway.
The model names genes by KEGG entries, such as gva:HMPREF0424_0819. These are probably homologs, not this organism's own genes.

- Pyruvate + L-Valine <=> L-Alanine + 3-Methyl-2-oxobutanoate in the cytosol. Valine--Pyruvate Aminotransferase (EC 2.6.1.66), encoded by gva:HMPREF0424_0819 or gva:HMPREF0424_1311.
- Pyruvate + H+ + 2-Oxobutyrate <=> CO2 + 2-Aceto-2-hydroxybutanoate in the cytosol. Acetolactate Synthase (EC 2.2.1.6), encoded by gva:HMPREF0424_1043.
- 2 Pyruvate + H+ => CO2 + (2S)-2-hydroxy-2-methyl-3-oxobutanoate in the cytosol. (S)-2-acetolactate pyruvate-lyase (carboxylating) (EC 2.2.1.6, 4.1.3.18), encoded by gva:HMPREF0424_1043.

Genes: gva:HMPREF0424_0819, gva:HMPREF0424_1311, gva:HMPREF0424_1043